Valine, leucine and isoleucine biosynthesis in Neisseria meningitidis serogroup B (strain NZ-05/33)
Subsystem of Path2Models BMID000000142612, a genome-scale metabolic model of Neisseria meningitidis serogroup B (strain NZ-05/33). It holds 24 reactions and 12 genes.
The model assigns no subsystems; reactions are grouped by the KEGG pathway of their KEGG reaction, so a group may be only a fragment of its pathway. Arrows are two-way because the pipeline did not curate directions.

- H2O + citraconate(2-) <=> D-erythro-3-methylmalate(2-) in the intracellular. R03898 (EC 4.2.1.35), encoded by NMBNZ0533_1239 or NMBNZ0533_1241. KEGG R03898.
- NADH(2-) + CO(2) + 2-oxobutanoate <=> D-erythro-3-methylmalate(2-) + NAD(+) in the intracellular. (2R,3S)-3-methylmalate:NAD+ oxidoreductase (EC 1.1.1.85, 1.1.1.n5), encoded by NMBNZ0533_1244. KEGG R00994.
- H(+) + NADH(2-) + (2S)-2-isopropyl-3-oxosuccinate(2-) <=> NAD(+) + (2R,3S)-3-isopropylmalate(2-) in the intracellular. 3-Isopropylmalate:NAD+ oxidoreductase (EC 1.1.1.85), encoded by NMBNZ0533_1244. KEGG R04426.
- (2R,3S)-3-isopropylmalate(2-) <=> 2-isopropylmaleate(2-) + H2O in the intracellular. 3-Isopropylmalate hydro-lyase (EC 4.2.1.33), encoded by NMBNZ0533_1239 or NMBNZ0533_1241. KEGG R04001.
- (2S)-2-isopropylmalate(2-) <=> 2-isopropylmaleate(2-) + H2O in the intracellular. 2-Isopropylmalate hydro-lyase (EC 4.2.1.33), encoded by NMBNZ0533_1239 or NMBNZ0533_1241. KEGG R03968.
- H(+) + NADH(2-) + NH4(+) + 4-methyl-2-oxopentanoate <=> L-leucine zwitterion + H2O + NAD(+) in the intracellular. L-leucine:NAD+ oxidoreductase (deaminating) (EC 1.4.1.9), encoded by NMBNZ0533_1908. KEGG R01088.
- 4-methyl-2-oxopentanoate + L-glutamate <=> L-leucine zwitterion + 2-oxoglutarate in the intracellular. L-Leucine:2-oxoglutarate aminotransferase (EC 2.6.1.42, 2.6.1.6, 2.6.1.67), encoded by NMBNZ0533_1908. KEGG R01090.
- 3-methyl-2-oxobutanoate + L-glutamate <=> L-valine zwitterion + 2-oxoglutarate in the intracellular. L-Valine:2-oxoglutarate aminotransferase (EC 2.6.1.42, 2.6.1.6), encoded by NMBNZ0533_1908 or NMBNZ0533_0501 or NMBNZ0533_1451. KEGG R01214.
- 2-oxoglutarate + L-isoleucine zwitterion <=> (S)-3-methyl-2-oxovalerate + L-glutamate in the intracellular. L-Isoleucine:2-oxoglutarate aminotransferase (EC 2.6.1.42, 2.6.1.67), encoded by NMBNZ0533_1908. KEGG R02199.
- H2O + (S)-3-methyl-2-oxovalerate <=> (2R,3R)-2,3-dihydroxy-3-methylpentanoate in the intracellular. (R)-2,3-Dihydroxy-3-methylpentanoate hydro-lyase (EC 4.2.1.9), encoded by NMBNZ0533_1161. KEGG R05070.
- H(+) + (R)-3-hydroxy-3-methyl-2-oxopentanoate + NADPH <=> (2R,3R)-2,3-dihydroxy-3-methylpentanoate + NADP(+) in the intracellular. (R)-2,3-Dihydroxy-3-methylpentanoate:NADP+ oxidoreductase (isomerizing) (EC 1.1.1.86), encoded by NMBNZ0533_1547. KEGG R05068.
- H(+) + 3-hydroxy-3-methyl-2-oxobutanoate + NADPH <=> NADP(+) + 2,3-dihydroxy-3-methylbutanoate in the intracellular. (R)-2,3-Dihydroxy-3-methylbutanoate:NADP+ oxidoreductase (isomerizing) (EC 1.1.1.86), encoded by NMBNZ0533_1547. KEGG R04440.
- 2,3-dihydroxy-3-methylbutanoate <=> H2O + 3-methyl-2-oxobutanoate in the intracellular. 2,3-Dihydroxy-3-methylbutanoate hydro-lyase (EC 4.2.1.9), encoded by NMBNZ0533_1161. KEGG R01209, R04441.
- H2O + acetyl-CoA(4-) + 3-methyl-2-oxobutanoate <=> H(+) + CoA + (2S)-2-isopropylmalate(2-) in the intracellular. acetyl-CoA:3-methyl-2-oxobutanoate C-acetyltransferase (thioester-hydrolysing, carboxymethyl-forming) (EC 2.3.3.13, 4.1.3.12), encoded by NMBNZ0533_1093. KEGG R01213.
- 3-methyl-2-oxobutanoate + L-alanine zwitterion <=> L-valine zwitterion + pyruvate in the intracellular. L-Valine:pyruvate aminotransferase (EC 2.6.1.66), encoded by NMBNZ0533_0501 or NMBNZ0533_1451 or NMBNZ0533_1908. KEGG R01215.
- H(+) + 2-oxobutanoate + pyruvate <=> (S)-2-hydroxy-2-ethyl-3-oxobutanoate + CO(2) in the intracellular. pyruvate:2-oxobutanoate acetaldehydetransferase (decarboxylating) (EC 2.2.1.6, 4.1.3.18), encoded by NMBNZ0533_1549 or NMBNZ0533_1550. KEGG R08648.
- (S)-2-hydroxy-2-ethyl-3-oxobutanoate <=> (R)-3-hydroxy-3-methyl-2-oxopentanoate in the intracellular. (S)-2-Aceto-2-hydroxybutanoate:NADP+ oxidoreductase (isomerizing) (EC 1.1.1.86, 5.4.99.3), encoded by NMBNZ0533_1547. KEGG R05069.
- H(+) + 2 pyruvate <=> CO(2) + 2-acetyllactate in the intracellular. pyruvate:pyruvate acetaldehydetransferase (decarboxylating) (EC 2.2.1.6, 4.1.3.18), encoded by NMBNZ0533_1549 or NMBNZ0533_1550. KEGG R00006, R00226.
- 3-hydroxy-3-methyl-2-oxobutanoate <=> 2-acetyllactate in the intracellular. 2-Acetolactate methylmutase (EC 1.1.1.86, 5.4.99.3), encoded by NMBNZ0533_1547. KEGG R03052, R05071.
- H(+) + (2S)-2-isopropyl-3-oxosuccinate(2-) <=> CO(2) + 4-methyl-2-oxopentanoate in the intracellular. R01652 (EC 1.1.1.85), encoded by NMBNZ0533_1244. KEGG R01652.
- H(+) + NADH(2-) + NH4(+) + 3-methyl-2-oxobutanoate <=> L-valine zwitterion + H2O + NAD(+) in the intracellular. L-Valine:NAD+ oxidoreductase(deaminating) (EC 1.4.1.23, 1.4.1.9), encoded by NMBNZ0533_0501 or NMBNZ0533_1451 or NMBNZ0533_1908. KEGG R01434.
- H2O + L-isoleucine zwitterion + NAD(+) <=> H(+) + NADH(2-) + NH4(+) + (S)-3-methyl-2-oxovalerate in the intracellular. L-Isoleucine:NAD+ oxidoreductase(deaminating) (EC 1.4.1.9), encoded by NMBNZ0533_1908. KEGG R02196.
- NH4(+) + 2-oxobutanoate <=> L-threonine zwitterion in the intracellular. L-threonine ammonia-lyase (2-oxobutanoate-forming) (EC 4.3.1.19), encoded by NMBNZ0533_0927. KEGG R00996.
- H2O + citraconate(2-) <=> D-citramalate(2-) in the intracellular. (R)-2-Methylmalate hydro-lyase (EC 4.2.1.35), encoded by NMBNZ0533_1239 or NMBNZ0533_1241. KEGG R03896.

Genes: NMBNZ0533_0927, NMBNZ0533_1908, NMBNZ0533_0501, NMBNZ0533_1451, NMBNZ0533_1239, NMBNZ0533_1241, NMBNZ0533_1244, NMBNZ0533_1547, NMBNZ0533_1093, NMBNZ0533_1161, NMBNZ0533_1549, NMBNZ0533_1550